Metabolite Repair in an organism or community that the file does not name
Subsystem of NL_bin_38_pep (JianfengLiu1/Biohydrogen_GEMs_iMeta), a genome-scale metabolic model of an organism or community that the file does not name. It holds 6 reactions and 1 gene.
The model file names no subsystems; reactions are grouped by the subsystem or pathway that their identifiers have in BiGG, VMH, KEGG or MetaCyc, so a group may be only a fragment of its pathway.

- H2O + NADH -> (R)-NADHX in the cytosol. NADH hydratase, spontaneous (no gene).
- Adenosine 5'-(3-{5-[(2S)-5-carbamoyl-2-hydroxy-3,4-dihydropyridin-1-yl]-5-deoxy-?-D-ribofuranosyl} dihydrogen diphosphate) <-> (R)-NADHX in the cytosol. NADHX epimerase, encoded by NL_bin_38_GM001703.
- ADP + Adenosine 5'-(3-{5-[(2S)-5-carbamoyl-2-hydroxy-3,4-dihydropyridin-1-yl]-5-deoxy-?-D-ribofuranosyl} dihydrogen diphosphate) -> AMP + H+ + NADH + Phosphate in the cytosol. NADHX dehydratase, encoded by NL_bin_38_GM001703.
- H2O + NADPH -> (R)-NADPHX in the cytosol. NADPH hydratase, spontaneous (no gene).
- (R)-NADPHX <-> (S)-NADPHX in the cytosol. NADPHX epimerase, encoded by NL_bin_38_GM001703.
- ADP + (S)-NADPHX -> AMP + H+ + NADPH + Phosphate in the cytosol. NADPHX dehydratase, encoded by NL_bin_38_GM001703.